A KEGG organism pathway
Organism: Stenotrophomonas geniculata (Prokaryotes > Bacteria > other Gammaproteobacteria > Stenotrophomonas)
The steps and any description are KEGG's general ones. This genome's genes are matched to them by orthology.

Reaction sequence 1
Step 1: beta-D-Glucose 6-phosphate => D-Glucono-1,5-lactone 6-phosphate. beta-D-Glucose 6-phosphate + NADP+ <=> D-Glucono-1,5-lactone 6-phosphate + NADPH + H+ (R02736, EC 1.1.1.363, 1.1.1.49). Catalysed by glucose-6-phosphate 1-dehydrogenase: zwf (RKE57_08220). Alternatively: beta-D-Glucose 6-phosphate + NAD+ <=> D-Glucono-1,5-lactone 6-phosphate + NADH + H+ (R10907, EC 1.1.1.363). Catalysed by glucose-6-phosphate 1-dehydrogenase: zwf.
Step 2: D-Glucono-1,5-lactone 6-phosphate => 6-Phospho-D-gluconate. D-Glucono-1,5-lactone 6-phosphate + H2O <=> 6-Phospho-D-gluconate (R02035, EC 3.1.1.31). Catalysed by 6-phosphogluconolactonase: pgl (RKE57_08210).
Step 3: 6-Phospho-D-gluconate => D-Ribulose 5-phosphate. 6-Phospho-D-gluconate + NADP+ <=> D-Ribulose 5-phosphate + CO2 + NADPH + H+ (R01528, EC 1.1.1.44). Catalysed by 6-phosphogluconate dehydrogenase: gnd (RKE57_17930). Alternatively: 6-Phospho-D-gluconate + NAD+ <=> D-Ribulose 5-phosphate + CO2 + NADH + H+ (R10221, EC 1.1.1.343). Catalysed by 6-phosphogluconate dehydrogenase: gnd.
Step 4: D-Ribulose 5-phosphate <=> D-Xylulose 5-phosphate (R01529, EC 5.1.3.1). Catalysed by ribulose-phosphate 3-epimerase: rpe (RKE57_19335).
Step 5: From the product of step 3: D-Ribulose 5-phosphate <=> D-Ribose 5-phosphate. D-Ribose 5-phosphate <=> D-Ribulose 5-phosphate (R01056, EC 5.3.1.6). Catalysed by ribose 5-phosphate isomerase A: rpiA (RKE57_17130).
Step 6: D-Ribose 5-phosphate + D-Xylulose 5-phosphate <=> Sedoheptulose 7-phosphate + D-Glyceraldehyde 3-phosphate. Sedoheptulose 7-phosphate + D-Glyceraldehyde 3-phosphate <=> D-Ribose 5-phosphate + D-Xylulose 5-phosphate (R01641, EC 2.2.1.1). Catalysed by transketolase: tkt (RKE57_16860).
Step 7: Sedoheptulose 7-phosphate + D-Glyceraldehyde 3-phosphate <=> D-Erythrose 4-phosphate + D-Fructose 6-phosphate (R08575, EC 2.2.1.2). Catalysed by transaldolase: RKE57_03315.
Step 8: D-Erythrose 4-phosphate + D-Xylulose 5-phosphate <=> D-Fructose 6-phosphate + D-Glyceraldehyde 3-phosphate. D-Fructose 6-phosphate + D-Glyceraldehyde 3-phosphate <=> D-Erythrose 4-phosphate + D-Xylulose 5-phosphate (R01067, EC 2.2.1.1). Catalysed by transketolase: tkt.
Step 9: D-Fructose 6-phosphate <=> alpha-D-Glucose 6-phosphate. alpha-D-Glucose 6-phosphate <=> D-Fructose 6-phosphate (R13199, EC 5.3.1.9). Catalysed by glucose-6-phosphate isomerase: pgi (RKE57_08160).
Step 10: alpha-D-Glucose 6-phosphate <=> beta-D-Glucose 6-phosphate (R02739, EC 5.3.1.9). Catalysed by glucose-6-phosphate isomerase: pgi.

Reaction sequence 2
Step 1: alpha-D-Glucose => alpha-D-Glucose 6-phosphate. ATP + alpha-D-Glucose <=> ADP + alpha-D-Glucose 6-phosphate (R01786, EC 2.7.1.2). Catalysed by glucokinase: glk (RKE57_08215), RKE57_09395, RKE57_17865.
Step 2: alpha-D-Glucose 6-phosphate <=> D-Fructose 6-phosphate. Reaction R13199 (pgi), as in step 9 of reaction sequence 1.
Step 3: D-Fructose 6-phosphate => D-Fructose 1,6-bisphosphate. ATP + D-Fructose 6-phosphate <=> ADP + D-Fructose 1,6-bisphosphate (R00756, EC 2.7.1.11). Catalysed by ATP-dependent phosphofructokinase / diphosphate-dependent phosphofructokinase: RKE57_17235.
Step 4: D-Fructose 1,6-bisphosphate <=> Glycerone phosphate + D-Glyceraldehyde 3-phosphate (R01068, EC 4.1.2.13). Catalysed by fructose-bisphosphate aldolase, class I: RKE57_16775.
Step 5: Glycerone phosphate <=> D-Glyceraldehyde 3-phosphate. D-Glyceraldehyde 3-phosphate <=> Glycerone phosphate (R01015, EC 5.3.1.1). Catalysed by triosephosphate isomerase (TIM): tpiA (RKE57_14820).
Step 6: D-Glyceraldehyde 3-phosphate <=> 3-Phospho-D-glyceroyl phosphate. D-Glyceraldehyde 3-phosphate + Orthophosphate + NAD+ <=> 3-Phospho-D-glyceroyl phosphate + NADH + H+ (R01061, EC 1.2.1.12). Catalysed by glyceraldehyde 3-phosphate dehydrogenase (phosphorylating): gap (RKE57_16805).
Step 7: 3-Phospho-D-glyceroyl phosphate <=> 3-Phospho-D-glycerate. ATP + 3-Phospho-D-glycerate <=> ADP + 3-Phospho-D-glyceroyl phosphate (R01512, EC 2.7.2.3). Catalysed by phosphoglycerate kinase: RKE57_16790.
Step 8: 3-Phospho-D-glycerate <=> 2-Phospho-D-glycerate. 2-Phospho-D-glycerate <=> 3-Phospho-D-glycerate (R01518, EC 5.4.2.11). Catalysed by 2,3-bisphosphoglycerate-dependent phosphoglycerate mutase: gpmA (RKE57_06400).
Step 9: 2-Phospho-D-glycerate <=> Phosphoenolpyruvate. 2-Phospho-D-glycerate <=> Phosphoenolpyruvate + H2O (R00658, EC 4.2.1.11). Catalysed by enolase 1/2/3: eno (RKE57_07790).
Step 10: Phosphoenolpyruvate => Pyruvate. ATP + Pyruvate <=> ADP + Phosphoenolpyruvate (R00200, EC 2.7.1.40). Catalysed by pyruvate kinase: pyk (RKE57_16780).

Reaction sequence 3
Step 1: Acetyl-CoA + Oxaloacetate <=> Citrate. Citrate + CoA <=> Acetyl-CoA + H2O + Oxaloacetate (R00351, EC 2.3.3.1, 2.3.3.5). Catalysed by citrate synthase: RKE57_16975; 2-methylcitrate synthase: prpC (RKE57_15750).
Step 2: Citrate => Isocitrate. Citrate <=> cis-Aconitate + H2O (R01325, EC 4.2.1.3). Catalysed by aconitate hydratase: acnA (RKE57_09750); aconitate hydratase 2 / 2-methylisocitrate dehydratase: acnB (RKE57_09765). Then: Isocitrate <=> cis-Aconitate + H2O (R01900, EC 4.2.1.3). Catalysed by aconitate hydratase: acnA; aconitate hydratase 2 / 2-methylisocitrate dehydratase: acnB. Alternatively: Citrate <=> Isocitrate (R01324, EC 4.2.1.3). Catalysed by aconitate hydratase: acnA; aconitate hydratase 2 / 2-methylisocitrate dehydratase: acnB.
Step 3: Isocitrate => 2-Oxoglutarate. Isocitrate + NADP+ <=> Oxalosuccinate + NADPH + H+ (R01899, EC 1.1.1.42). Catalysed by isocitrate dehydrogenase: RKE57_19105. Then: Oxalosuccinate <=> 2-Oxoglutarate + CO2 (R00268, EC 1.1.1.42). Catalysed by isocitrate dehydrogenase: RKE57_19105. Alternatively: Isocitrate + NADP+ <=> 2-Oxoglutarate + CO2 + NADPH + H+ (R00267, EC 1.1.1.42). Catalysed by isocitrate dehydrogenase: RKE57_19105. Alternatively: Isocitrate + NAD+ <=> 2-Oxoglutarate + CO2 + NADH + H+ (R00709, EC 1.1.1.41). Catalysed by isocitrate dehydrogenase (NAD+): RKE57_04015.
Step 4: 2-Oxoglutarate + Enzyme N6-(lipoyl)lysine => [Dihydrolipoyllysine-residue succinyltransferase] S-succinyldihydrolipoyllysine. 2-Oxoglutarate + Thiamin diphosphate <=> 3-Carboxy-1-hydroxypropyl-ThPP + CO2 (R00621, EC 1.2.4.2). Catalysed by 2-oxoglutarate dehydrogenase E1 component: RKE57_13765. Then: 3-Carboxy-1-hydroxypropyl-ThPP + Enzyme N6-(lipoyl)lysine <=> [Dihydrolipoyllysine-residue succinyltransferase] S-succinyldihydrolipoyllysine + Thiamin diphosphate (R03316, EC 1.2.4.2). Catalysed by 2-oxoglutarate dehydrogenase E1 component: RKE57_13765. Alternatively: 2-Oxoglutarate + Enzyme N6-(lipoyl)lysine <=> [Dihydrolipoyllysine-residue succinyltransferase] S-succinyldihydrolipoyllysine + CO2 (R01700, EC 1.2.4.2). Catalysed by 2-oxoglutarate dehydrogenase E1 component: RKE57_13765.
Step 5: [Dihydrolipoyllysine-residue succinyltransferase] S-succinyldihydrolipoyllysine => Succinyl-CoA + Enzyme N6-(dihydrolipoyl)lysine. Succinyl-CoA + Enzyme N6-(dihydrolipoyl)lysine <=> CoA + [Dihydrolipoyllysine-residue succinyltransferase] S-succinyldihydrolipoyllysine (R02570, EC 2.3.1.61). Catalysed by 2-oxoglutarate dehydrogenase E2 component (dihydrolipoamide succinyltransferase): sucB (RKE57_13770).
Step 6: Enzyme N6-(dihydrolipoyl)lysine => Enzyme N6-(lipoyl)lysine. Enzyme N6-(dihydrolipoyl)lysine + NAD+ <=> Enzyme N6-(lipoyl)lysine + NADH + H+ (R07618, EC 1.8.1.4). Catalysed by dihydrolipoyl dehydrogenase: RKE57_05905, lpdA (RKE57_13775), lpdA (RKE57_18340).
Step 7: Succinyl-CoA <=> Succinate. ATP + Succinate + CoA <=> ADP + Orthophosphate + Succinyl-CoA (R00405, EC 6.2.1.5). Catalysed by succinyl-CoA synthetase alpha subunit: sucD (RKE57_16505); succinyl-CoA synthetase beta subunit: sucC (RKE57_16510). Alternatively: Succinyl-CoA + Acetate <=> Acetyl-CoA + Succinate (R10343, EC 2.8.3.18). Catalysed by succinyl-CoA:acetate CoA-transferase: RKE57_01655.
Step 8: Succinate <=> Fumarate. Quinone + Succinate <=> Hydroquinone + Fumarate (R02164, EC 1.3.5.1). Catalysed by succinate dehydrogenase flavoprotein subunit: sdhA (RKE57_08250); succinate dehydrogenase iron-sulfur subunit: RKE57_08255; succinate dehydrogenase cytochrome b subunit: sdhC (RKE57_08240); succinate dehydrogenase membrane anchor subunit: sdhD (RKE57_08245).
Step 9: Fumarate <=> (S)-Malate. (S)-Malate <=> Fumarate + H2O (R01082, EC 4.2.1.2). Catalysed by fumarate hydratase, class I: RKE57_13895; fumarate hydratase, class II: RKE57_13745.
Step 10: (S)-Malate => Oxaloacetate. (S)-Malate + NAD+ <=> Oxaloacetate + NADH + H+ (R00342, EC 1.1.1.37). Catalysed by malate dehydrogenase: RKE57_03820. Alternatively: (S)-Malate + Quinone <=> Oxaloacetate + Hydroquinone (R00361, EC 1.1.5.4). Catalysed by malate dehydrogenase (quinone): mqo (RKE57_05385).

Reaction sequence 4
Step 1: Oxaloacetate + Propanoyl-CoA <=> 2-Methylcitrate. 2-Methylcitrate + CoA <=> Propanoyl-CoA + Oxaloacetate + H2O (R00931, EC 2.3.3.5). Catalysed by 2-methylcitrate synthase: prpC.
Step 2: 2-Methylcitrate => 2-Methyl-trans-aconitate. 2-Methylcitrate <=> 2-Methyl-trans-aconitate + H2O (R11263, EC 4.2.1.117). Catalysed by 2-methylcitrate dehydratase (2-methyl-trans-aconitate forming): acnD (RKE57_15745).
Step 3: 2-Methyl-trans-aconitate <=> (Z)-But-2-ene-1,2,3-tricarboxylate (R11264, EC 5.3.3.-). Catalysed by 2-methylaconitate isomerase: prpF (RKE57_15730).
- Alternative to steps 2-3: 2-Methylcitrate => (Z)-But-2-ene-1,2,3-tricarboxylate. 2-Methylcitrate <=> (Z)-But-2-ene-1,2,3-tricarboxylate + H2O (R04424, EC 4.2.1.79). Catalysed by 2-methylcitrate dehydratase: RKE57_15725.
Step 4: (Z)-But-2-ene-1,2,3-tricarboxylate <=> (2S,3R)-3-Hydroxybutane-1,2,3-tricarboxylate. (2S,3R)-3-Hydroxybutane-1,2,3-tricarboxylate <=> (Z)-But-2-ene-1,2,3-tricarboxylate + H2O (R04425, EC 4.2.1.99). Catalysed by aconitate hydratase 2 / 2-methylisocitrate dehydratase: acnB; aconitate hydratase A / 2-methylisocitrate dehydratase: acnA.
Step 5: (2S,3R)-3-Hydroxybutane-1,2,3-tricarboxylate <=> Succinate. (2S,3R)-3-Hydroxybutane-1,2,3-tricarboxylate <=> Pyruvate + Succinate (R00409, EC 4.1.3.30). Catalysed by isocitrate/methylisocitrate lyase: aceA (RKE57_00745); methylisocitrate lyase: prpB (RKE57_15755).
Step 6: Succinate <=> Fumarate. Reaction R02164 (sdhA, RKE57_08255, sdhC, sdhD), as in step 8 of reaction sequence 3.
Step 7: Fumarate <=> (S)-Malate. Reaction R01082 (RKE57_13895, RKE57_13745), as in step 9 of reaction sequence 3.
Step 8: (S)-Malate => Oxaloacetate. Reaction R00342 (RKE57_03820), as in step 10 of reaction sequence 3. Alternatively: Reaction R00361 (mqo), as in step 10 of reaction sequence 3.

Reaction sequence 5
Step 1: Acetyl-CoA + Oxaloacetate <=> Citrate. Reaction R00351 (RKE57_16975, prpC), as in step 1 of reaction sequence 3.
Step 2: Citrate => cis-Aconitate. Reaction R01325 (acnA, acnB), as in step 2 of reaction sequence 3.
Step 3: cis-Aconitate => Isocitrate. Reaction R01900 (acnA, acnB), as in step 2 of reaction sequence 3.
Step 4: Isocitrate => Glyoxylate. Isocitrate <=> Succinate + Glyoxylate (R00479, EC 4.1.3.1). Catalysed by isocitrate/methylisocitrate lyase: aceA.
Step 5: Acetyl-CoA + Glyoxylate <=> (S)-Malate. (S)-Malate + CoA <=> Acetyl-CoA + H2O + Glyoxylate (R00472, EC 2.3.3.9). Catalysed by malate synthase: aceB (RKE57_00740).
Step 6: (S)-Malate <=> Oxaloacetate. Reaction R00342 (RKE57_03820), as in step 10 of reaction sequence 3.

Reaction sequence 6
Step 1: beta-D-Glucose 6-phosphate => D-Glucono-1,5-lactone 6-phosphate. Reaction R02736 (zwf), as in step 1 of reaction sequence 1.
Step 2: D-Glucono-1,5-lactone 6-phosphate => 6-Phospho-D-gluconate. Reaction R02035 (pgl), as in step 2 of reaction sequence 1.
Step 3: 6-Phospho-D-gluconate => 2-Dehydro-3-deoxy-6-phospho-D-gluconate. 6-Phospho-D-gluconate <=> 2-Dehydro-3-deoxy-6-phospho-D-gluconate + H2O (R02036, EC 4.2.1.12). Catalysed by phosphogluconate dehydratase: edd (RKE57_08205).
Step 4: 2-Dehydro-3-deoxy-6-phospho-D-gluconate <=> D-Glyceraldehyde 3-phosphate + Pyruvate (R05605, EC 4.1.2.14). Catalysed by 2-dehydro-3-deoxyphosphogluconate aldolase / (4S)-4-hydroxy-2-oxoglutarate aldolase: eda (RKE57_08200), eda (RKE57_21290).

Reaction sequence 7
Step 1: Glycine + Lipoylprotein <=> [Protein]-S8-aminomethyldihydrolipoyllysine + CO2 (R03425, EC 1.4.4.2). Catalysed by glycine cleavage system P protein (glycine dehydrogenase): gcvP (RKE57_15620).
Step 2: [Protein]-S8-aminomethyldihydrolipoyllysine + Tetrahydrofolate <=> Dihydrolipoylprotein + 5,10-Methylenetetrahydrofolate + Ammonia (R04125, EC 2.1.2.10). Catalysed by glycine cleavage system T protein (aminomethyltransferase): gcvT (RKE57_15975).
Step 3: Dihydrolipoylprotein => Lipoylprotein. Dihydrolipoylprotein + NAD+ <=> Lipoylprotein + NADH + H+ (R03815, EC 1.8.1.4). Catalysed by dihydrolipoyl dehydrogenase: RKE57_05905, lpdA.
Step 4: From the substrate of step 2: Glycine + Tetrahydrofolate => Ammonia + 5,10-Methylenetetrahydrofolate. Glycine + Tetrahydrofolate + NAD+ <=> 5,10-Methylenetetrahydrofolate + Ammonia + CO2 + NADH + H+ (R01221, EC 1.4.1.27). Catalysed by glycine cleavage system P protein (glycine dehydrogenase): gcvP; dihydrolipoyl dehydrogenase: RKE57_05905, lpdA; glycine cleavage system T protein (aminomethyltransferase): gcvT; glycine cleavage system H protein: gcvH (RKE57_15970).

Reaction sequence 8 (genes listed for only part of it)
Step 1: CO2 + D-Ribulose 1,5-bisphosphate => 3-Phospho-D-glycerate. Reaction R00024. No gene is listed for this step.
Step 2: 3-Phospho-D-glycerate <=> 3-Phospho-D-glyceroyl phosphate. Reaction R01512 (RKE57_16790), as in step 7 of reaction sequence 2.
Step 3: 3-Phospho-D-glyceroyl phosphate <=> D-Glyceraldehyde 3-phosphate. Reaction R01061 (gap), as in step 6 of reaction sequence 2.
Step 4: D-Glyceraldehyde 3-phosphate <=> Glycerone phosphate. Reaction R01015 (tpiA), as in step 5 of reaction sequence 2.
Step 5: D-Glyceraldehyde 3-phosphate + Glycerone phosphate <=> D-Fructose 1,6-bisphosphate. Reaction R01068 (RKE57_16775), as in step 4 of reaction sequence 2.
Step 6: D-Fructose 1,6-bisphosphate => D-Fructose 6-phosphate. D-Fructose 1,6-bisphosphate + H2O <=> D-Fructose 6-phosphate + Orthophosphate (R00762, EC 3.1.3.11). Catalysed by fructose-1,6-bisphosphatase I: RKE57_21245.
Step 7: D-Fructose 6-phosphate + D-Glyceraldehyde 3-phosphate <=> D-Erythrose 4-phosphate + D-Xylulose 5-phosphate. Reaction R01067 (tkt), as in step 8 of reaction sequence 1.
Step 8: D-Erythrose 4-phosphate + Glycerone phosphate => Sedoheptulose 1,7-bisphosphate. Sedoheptulose 1,7-bisphosphate <=> Glycerone phosphate + D-Erythrose 4-phosphate (R01829, EC 4.1.2.13). Catalysed by fructose-bisphosphate aldolase, class I: RKE57_16775.
Step 9: From the product of step 7: D-Erythrose 4-phosphate + D-Fructose 6-phosphate <=> Sedoheptulose 7-phosphate + D-Glyceraldehyde 3-phosphate. Reaction R08575 (RKE57_03315), as in step 7 of reaction sequence 1.
Step 10: From the product of step 8: Sedoheptulose 1,7-bisphosphate => Sedoheptulose 7-phosphate. Reaction R01845. No gene is listed for this step.
Step 11: Sedoheptulose 7-phosphate + D-Glyceraldehyde 3-phosphate <=> D-Ribose 5-phosphate + D-Xylulose 5-phosphate. Reaction R01641 (tkt), as in step 6 of reaction sequence 1.
Step 12: D-Ribose 5-phosphate <=> D-Ribulose 5-phosphate. Reaction R01056 (rpiA), as in step 5 of reaction sequence 1.
Step 13: From the product of step 11: D-Xylulose 5-phosphate <=> D-Ribulose 5-phosphate. Reaction R01529 (rpe), as in step 4 of reaction sequence 1.
Step 14: D-Ribulose 5-phosphate => D-Ribulose 1,5-bisphosphate. Reaction R01523. No gene is listed for this step.

Reaction sequence 9 (genes listed for only part of it)
Step 1: 3-Phospho-D-glycerate => 3-Phosphonooxypyruvate. 3-Phospho-D-glycerate + NAD+ <=> 3-Phosphonooxypyruvate + NADH + H+ (R01513, EC 1.1.1.95). Catalysed by D-3-phosphoglycerate dehydrogenase / 2-oxoglutarate reductase: serA (RKE57_09500).
Step 2: 3-Phosphonooxypyruvate => O-Phospho-L-serine. O-Phospho-L-serine + 2-Oxoglutarate <=> 3-Phosphonooxypyruvate + L-Glutamate (R04173, EC 2.6.1.52). Catalysed by phosphoserine aminotransferase: serC (RKE57_13335).
Step 3: O-Phospho-L-serine => L-Serine. Reaction R00582. No gene is listed for this step.

Reaction sequence 10 (genes listed for only part of it)
Step 1: Phosphoenolpyruvate => Oxaloacetate. Orthophosphate + Oxaloacetate <=> H2O + Phosphoenolpyruvate + CO2 (R00345, EC 4.1.1.31). Catalysed by phosphoenolpyruvate carboxylase: ppc (RKE57_03040).
Step 2: Oxaloacetate <=> (S)-Malate. Reaction R00343. No gene is listed for this step.
Step 3: (S)-Malate <=> Pyruvate + CO2. (S)-Malate + NADP+ <=> Pyruvate + CO2 + NADPH + H+ (R00216, EC 1.1.1.40). Catalysed by malate dehydrogenase (oxaloacetate-decarboxylating)(NADP+): RKE57_17475.
Step 4: Pyruvate => Phosphoenolpyruvate. Reaction R00206. No gene is listed for this step.

Further reactions
- Acetyl-CoA => Malonyl-CoA. ATP + Acetyl-CoA + HCO3- <=> ADP + Orthophosphate + Malonyl-CoA (R00742, EC 6.4.1.2). Catalysed by acetyl-CoA carboxylase, biotin carboxylase subunit: accC (RKE57_18945); acetyl-CoA carboxylase carboxyl transferase subunit alpha: RKE57_06680; acetyl-CoA carboxylase carboxyl transferase subunit beta: accD (RKE57_14850); acetyl-CoA carboxylase biotin carboxyl carrier protein: accB (RKE57_18940).
- 3-Hydroxypropionyl-CoA => Propenoyl-CoA. 3-Hydroxypropionyl-CoA <=> Propenoyl-CoA + H2O (R03045, EC 4.2.1.17). Catalysed by 3-hydroxyacyl-CoA dehydrogenase / enoyl-CoA hydratase / 3-hydroxybutyryl-CoA epimerase: RKE57_15530.
- Crotonoyl-CoA <=> (S)-3-Hydroxybutanoyl-CoA. (S)-3-Hydroxybutanoyl-CoA <=> Crotonoyl-CoA + H2O (R03026, EC 4.2.1.150, 4.2.1.17). Catalysed by short-chain-enoyl-CoA hydratase: RKE57_07045; 3-hydroxyacyl-CoA dehydrogenase / enoyl-CoA hydratase / 3-hydroxybutyryl-CoA epimerase: RKE57_15530.
- (S)-3-Hydroxybutanoyl-CoA <=> Acetoacetyl-CoA. (S)-3-Hydroxybutanoyl-CoA + NAD+ <=> Acetoacetyl-CoA + NADH + H+ (R01975, EC 1.1.1.35). Catalysed by 3-hydroxyacyl-CoA dehydrogenase / enoyl-CoA hydratase / 3-hydroxybutyryl-CoA epimerase: RKE57_15530; 3-hydroxyacyl-CoA dehydrogenase: RKE57_08835.
- Acetoacetyl-CoA <=> Acetyl-CoA. 2 Acetyl-CoA <=> CoA + Acetoacetyl-CoA (R00238, EC 2.3.1.9). Catalysed by acetyl-CoA C-acetyltransferase: RKE57_00435, RKE57_15395.
- Pyruvate => Phosphoenolpyruvate. ATP + Pyruvate + H2O <=> AMP + Phosphoenolpyruvate + Orthophosphate (R00199, EC 2.7.9.2). Catalysed by pyruvate, water dikinase: ppsA (RKE57_12885).
- Acetoacetyl-CoA <=> (R)-3-Hydroxybutanoyl-CoA. (R)-3-Hydroxybutanoyl-CoA + NADP+ <=> Acetoacetyl-CoA + NADPH + H+ (R01977, EC 1.1.1.36). Catalysed by acetoacetyl-CoA reductase: phbB (RKE57_14380), phbB (RKE57_17530).
- Hydrogen peroxide => Oxygen. 2 Hydrogen peroxide <=> Oxygen + 2 H2O (R00009, EC 1.11.1.6). Catalysed by catalase: RKE57_01135, RKE57_05805, RKE57_15640.
- Glycine => L-Serine. 5,10-Methylenetetrahydrofolate + Glycine + H2O <=> Tetrahydrofolate + L-Serine (R00945, EC 2.1.2.1). Catalysed by glycine hydroxymethyltransferase: glyA (RKE57_02705).
- D-Glycerate => 3-Phospho-D-glycerate. ATP + D-Glycerate <=> ADP + 3-Phospho-D-glycerate (R01514, EC 2.7.1.31). Catalysed by D-glycerate 3-kinase: RKE57_15770.
- Acetate => Acetyl-CoA. ATP + Acetate + CoA <=> AMP + Diphosphate + Acetyl-CoA (R00235, EC 6.2.1.1). Catalysed by acetyl-CoA synthetase: acs (RKE57_20730).
- 10-Formyltetrahydrofolate => 5,10-Methenyltetrahydrofolate. 5,10-Methenyltetrahydrofolate + H2O <=> 10-Formyltetrahydrofolate + H+ (R01655, EC 3.5.4.9). Catalysed by methylenetetrahydrofolate dehydrogenase (NADP+) / methenyltetrahydrofolate cyclohydrolase: folD (RKE57_08900).
- 5,10-Methenyltetrahydrofolate => 5,10-Methylenetetrahydrofolate. 5,10-Methylenetetrahydrofolate + NADP+ <=> 5,10-Methenyltetrahydrofolate + NADPH (R01220, EC 1.5.1.5). Catalysed by methylenetetrahydrofolate dehydrogenase (NADP+) / methenyltetrahydrofolate cyclohydrolase: folD.
- 5,10-Methylenetetrahydrofolate => 5-Methyltetrahydrofolate. 5-Methyltetrahydrofolate + NAD+ <=> 5,10-Methylenetetrahydrofolate + NADH + H+ (R07168, EC 1.5.1.54). Catalysed by methylenetetrahydrofolate reductase (NADH): metF (RKE57_02985), RKE57_11065.
- 3-Oxopropanoate => Acetyl-CoA. 3-Oxopropanoate + CoA + NAD+ <=> Acetyl-CoA + CO2 + NADH + H+ (R00705, EC 1.2.1.18, 1.2.1.27). Catalysed by malonate-semialdehyde dehydrogenase (acetylating) / methylmalonate-semialdehyde dehydrogenase: RKE57_00885.
- 3-Oxopropanoate => Acetyl-CoA. 3-Oxopropanoate + CoA + NADP+ <=> Acetyl-CoA + CO2 + NADPH + H+ (R00706, EC 1.2.1.18). Catalysed by malonate-semialdehyde dehydrogenase (acetylating) / methylmalonate-semialdehyde dehydrogenase: RKE57_00885.
- 2-Dehydro-3-deoxy-D-gluconate => 2-Dehydro-3-deoxy-6-phospho-D-gluconate. ATP + 2-Dehydro-3-deoxy-D-gluconate <=> ADP + 2-Dehydro-3-deoxy-6-phospho-D-gluconate (R01541, EC 2.7.1.45). Catalysed by 2-dehydro-3-deoxygluconokinase: RKE57_11220, RKE57_21295.
- D-Ribose 5-phosphate <=> 5-Phospho-alpha-D-ribose 1-diphosphate. ATP + D-Ribose 5-phosphate <=> AMP + 5-Phospho-alpha-D-ribose 1-diphosphate (R01049, EC 2.7.6.1). Catalysed by ribose-phosphate pyrophosphokinase: RKE57_03525.
- Pyruvate => Acetyl-CoA. Pyruvate + CoA + NAD+ <=> Acetyl-CoA + CO2 + NADH + H+ (R00209, EC 1.2.1.104). Catalysed by pyruvate dehydrogenase E1 component: aceE (RKE57_01720), aceE (RKE57_07975); dihydrolipoyl dehydrogenase: RKE57_05905, lpdA; pyruvate dehydrogenase E2 component (dihydrolipoyllysine-residue acetyltransferase): aceF (RKE57_18345).
- Crotonoyl-CoA => Butanoyl-CoA. Butanoyl-CoA + NAD+ <=> Crotonoyl-CoA + NADH + H+ (R01171, EC 1.3.1.44). Catalysed by enoyl-[acyl-carrier protein] reductase / trans-2-enoyl-CoA reductase (NAD+): RKE57_08665.
- 2-Oxoglutarate => Succinyl-CoA. 2-Oxoglutarate + CoA + NAD+ <=> Succinyl-CoA + CO2 + NADH + H+ (R08549, EC 1.2.1.105). Catalysed by 2-oxoglutarate dehydrogenase E1 component: RKE57_13765; dihydrolipoyl dehydrogenase: RKE57_05905, lpdA; 2-oxoglutarate dehydrogenase E2 component (dihydrolipoamide succinyltransferase): sucB.
- alpha-D-Glucose 6-phosphate <=> beta-D-Fructose 6-phosphate (R02740, EC 5.3.1.9). Catalysed by glucose-6-phosphate isomerase: pgi.
- L-Serine => Ammonia + Pyruvate. L-Serine <=> Pyruvate + Ammonia (R00220, EC 4.3.1.17, 4.3.1.19). Catalysed by L-serine dehydratase: RKE57_15835; threonine dehydratase: RKE57_17370, RKE57_20005.
- Formate => CO2. Formate + NAD+ <=> H+ + CO2 + NADH (R00519, EC 1.17.1.9). Catalysed by formate dehydrogenase major subunit: fdnG (RKE57_17015); formate dehydrogenase iron-sulfur subunit: fdxH (RKE57_17020); formate dehydrogenase subunit gamma: RKE57_17025.
- Formaldehyde => Formate. S-Formylglutathione + H2O <=> Formate + Glutathione (R00527, EC 3.1.2.12). Catalysed by S-formylglutathione hydrolase: fghA (RKE57_17650).
- Formaldehyde => Formate. S-(Hydroxymethyl)glutathione + NAD+ <=> S-Formylglutathione + NADH + H+ (R06983, EC 1.1.1.284). Catalysed by S-(hydroxymethyl)glutathione dehydrogenase / alcohol dehydrogenase: RKE57_17660.

This pathway is Carbon metabolism - Stenotrophomonas geniculata.
KEGG pathway sgen01200
Class: Pathway map

Modules complete in this genome
- Citrate cycle, first carbon oxidation, oxaloacetate => 2-oxoglutarate (M00010)
- Citrate cycle, second carbon oxidation, 2-oxoglutarate => oxaloacetate (M00011)
- Glyoxylate cycle (M00012)
- Glycolysis, core module involving three-carbon compounds (M00002)
- Pentose phosphate pathway (Pentose phosphate cycle) (M00004)
- PRPP biosynthesis, ribose-5P => PRPP (M00005)
- Pentose phosphate pathway, oxidative phase, glucose-6P => ribulose-5P (M00006)
- Glycolysis (Embden-Meyerhof pathway), glucose => pyruvate (M00001)
- Pentose phosphate pathway, non-oxidative phase, fructose-6P => ribose-5P (M00007)
- Entner-Doudoroff pathway, glucose-6P => glyceraldehyde-3P + pyruvate (M00008)
- Citrate cycle (TCA cycle, Krebs cycle) (M00009)
- Glycine cleavage system (M00621)
- CAM (Crassulacean acid metabolism), dark (M00168)
- Pyruvate oxidation, pyruvate => acetyl-CoA (M00307)
- Methylcitrate cycle (M00982)
